One subsystem of trp_ana (SBRG/MetPath), a genome-scale metabolic model of Escherichia coli str. K-12 substr. MG1655: 9 reactions and 12 genes.

- L-Alanine <-> D-Alanine in the cytosol. Alanine racemase (EC 5.1.1.1), encoded by dadX or alr.
- D-Alanine + FAD + H2O -> FADH2 + Ammonium + Pyruvate in the cytosol. D-Amino acid dehydrogenase (EC 1.4.99.1), encoded by dadA.
- 2-Oxoglutarate + L-Alanine <-> L-Glutamate + Pyruvate in the cytosol. L-alanine transaminase (EC 2.6.1.2), encoded by alaA or alaC.
- 2-Oxoglutarate + L-Aspartate <-> L-Glutamate + Oxaloacetate in the cytosol. Aspartate transaminase (EC 2.6.1.1), encoded by aspC.
- L-Asparagine + H2O -> L-Aspartate + Ammonium in the periplasm. L-asparaginase (EC 3.5.1.1, 3.5.1.38, 3.5.5.4), encoded by ansB.
- L-Asparagine + H2O -> L-Aspartate + Ammonium in the cytosol. L-asparaginase (EC 3.5.1.1, 3.5.1.38, 3.5.5.4), encoded by ansA or iaaA.
- L-Aspartate + ATP + L-Glutamine + H2O -> AMP + L-Asparagine + L-Glutamate + H+ + Diphosphate in the cytosol. Asparagine synthase (glutamine-hydrolysing) (EC 6.3.5.4), encoded by asnB.
- L-Aspartate + ATP + Ammonium -> AMP + L-Asparagine + H+ + Diphosphate in the cytosol. Asparagine synthetase (EC 6.3.1.1, 6.3.5.4), encoded by asnA.
- L-Aspartate -> Fumarate + Ammonium in the cytosol. L-aspartase (EC 4.3.1.1), encoded by aspA.

Subsystem: Alanine and Aspartate Metabolism